Murein Recycling in Fusobacterium nucleatum subsp animalis 7 1
Subsystem of EMBL GEMs Fusobacterium nucleatum subsp animalis 7 1, a genome-scale metabolic model of Fusobacterium nucleatum subsp animalis 7 1. It holds 11 reactions and 8 genes.
The model file names no subsystems; reactions are grouped by the subsystem or pathway that their identifiers have in BiGG, VMH, KEGG or MetaCyc, so a group may be only a fragment of its pathway.

reaction | equation | compartment | EC | gene rule | PMID
Murein L,D-endopeptidase (murein3px3p) (periplasm) | H2O + Two disacharide linked murein units, tripeptide crosslinked tripeptide (A2pm->A2pm) (middle of chain) => Two linked disacharide tripeptide murein units (uncrosslinked, middle of chain) | periplasm | - | WP_008700637.1 or WP_008702278.1 or WP_016361325.1 or WP_017139871.1 | -
Murein lytic transglycosylase (murein3p3p) (periplasm) | Two linked disacharide tripeptide murein units (uncrosslinked, middle of chain) => 2 N-Acetyl-D-glucosamine(anhydrous)N-Acetylmuramyl-tripeptide | periplasm | - | WP_008701262.1 | -
N-Acetyl-D-glucosamine(anhydrous)N-Acetylmuramyl-tripeptide amidase (periplasm) | N-Acetyl-D-glucosamine(anhydrous)N-Acetylmuramyl-tripeptide + H2O => L-alanine-D-glutamate-meso-2,6-diaminoheptanedioate + N-Acetyl-D-glucosamine(anhydrous)N-Acetylmuramic acid | periplasm | - | WP_008692753.1 | -
GlcNAc-anhMurNAc tripeptide transport in via proton symport (periplasm) | N-Acetyl-D-glucosamine(anhydrous)N-Acetylmuramyl-tripeptide [periplasm] + H+ [periplasm] => N-Acetyl-D-glucosamine(anhydrous)N-Acetylmuramyl-tripeptide [cytosol] + H+ [cytosol] | several | - | - | -
N-Acetyl-D-glucosamine(anhydrous)N-Acetylmuramyl-tripeptide amidase | N-Acetyl-D-glucosamine(anhydrous)N-Acetylmuramyl-tripeptide + H2O => L-alanine-D-glutamate-meso-2,6-diaminoheptanedioate + N-Acetyl-D-glucosamine(anhydrous)N-Acetylmuramic acid | cytosol | - | WP_008692753.1 or WP_016361407.1 | -
L-alanyl-gamma-D-glutamyl-meso-diaminopimelate hydrolase | L-alanine-D-glutamate-meso-2,6-diaminoheptanedioate + H2O => Meso-2,6-Diaminoheptanedioate + L-alanine-D-glutamate | cytosol | - | - | -
L-alanyl-gamma-glutamate epimerase | L-alanine-D-glutamate <=> L-alanine-L-glutamate | cytosol | 5.1.1.20 | - | -
L-alanyl-gamma-L-glutamate peptidase | L-alanine-L-glutamate + H2O => L-Alanine + L-Glutamate | cytosol | 3.4.13.18 | WP_008700102.1 | -
N-Acetyl-D-glucosamine(anhydrous)N-Acetylmuramyl beta -1,4-N-acetylglucosaminidase | N-Acetyl-D-glucosamine(anhydrous)N-Acetylmuramic acid + H2O => N-Acetyl-D-glucosamine + 1,6-anhydrous-N-Acetylmuramate | cytosol | - | - | -
N-acetylglucosamine kinase | N-Acetyl-D-glucosamine + ATP => N-Acetyl-D-glucosamine 6-phosphate + ADP + H+ | cytosol | 2.7.1.59 | - | -
1,6-anhydrous-N-Acetylmuramate kinase | 1,6-anhydrous-N-Acetylmuramate + ATP + H2O => N-acetylmuramate 6-phosphate + ADP + H+ | cytosol | - | - | -

Genes: WP_008692753.1, WP_016361407.1, WP_008700102.1, WP_008700637.1, WP_008702278.1, WP_016361325.1, WP_017139871.1, WP_008701262.1